palmitoleate biosynthesis II (plants and bacteria) in an organism or community that the file does not name
Subsystem of B_wexlerae (DriesClose/Validation-PaRMMoSaHN), a genome-scale metabolic model of an organism or community that the file does not name. It holds 6 reactions and 3 genes.

reaction | equation | compartment | EC | gene rule | PMID
rxn06556_c0: Dodecanoyl-[acyl-carrier-protein] hydrolase | H2O + Dodecanoyl-ACP -> H+ + ACP + ddca | cytosol | 3.1.2.21 | KMAKEL_13390 or KMAKEL_16875 or KMAKEL_19135 | -
rxn08433_c0: fatty-acyl-ACP hydrolase | H2O + Decanoyl-ACP -> H+ + ACP + Decanoate | cytosol | 3.1.2.14 | - | -
rxn08434_c0: fatty-acyl-ACP hydrolase | H2O + Myristoyl-ACP -> H+ + ACP + Myristic acid | cytosol | 3.1.2.14 | - | -
rxn08438_c0: fatty-acyl-ACP hydrolase | H2O + Octanoyl-ACP -> H+ + ACP + octanoate | cytosol | 3.1.2.14 | - | -
rxn09456_c0: fatty-acyl-ACP hydrolase | H2O + Octadecanoyl-ACP -> H+ + ACP + ocdca | cytosol | 3.1.2.14 | - | -
rxn34724_c0: RXN-9548 | H2O + Stearoyl-[acyl-carrier protein] -> H+ + ACP + ocdca | cytosol | 3.1.2.14 | - | -

Genes: KMAKEL_13390, KMAKEL_16875, KMAKEL_19135